AGORA2 Escherichia coli 88 1042: Cell wall biosynthesis
Organism: Escherichia coli 88 1042
39 reactions and 37 genes.

1. R07384
   CMP + 2 H+ + Plasmenylethanolamine <-> 1-Alkenyl-2-acylglycerol + CDP-ethanolamine(1-)  (cytosol)
   Genes: EC881042_RS23630 or WP_000964134.1
   MetaNetX MNXR17268

2. Ethanolamine ammonia-lyase, EC 4.3.1.7
   Ethanolamine -> Acetaldehyde + Ammonium  (cytosol)
   Genes: (WP_000769961.1 or EC881042_RS09270) or (WP_000372370.1 or EC881042_RS09275) or (WP_000423729.1 or EC881042_RS16870)
   Rhea 15316; KEGG R00749; MetaNetX MNXR97968

3. Ethanolamine phosphorylase, EC 4.99.1.-
   Ethanolamine + phosphate -> (2-Aminoethyl)phosphonate + Hydrogen peroxide  (cytosol)
   Genes: EC881042_RS04975
   MetaNetX MNXR15609

4. glucosamine-1-phosphate N-acetyltransferase, EC 2.3.1.157
   Acetyl-CoA + D-Glucosamine 1-phosphate -> N-Acetyl-D-glucosamine 1-phosphate + CoA + H+  (cytosol)
   Genes: 1005398.3.4648_5_4.peg
   MetaNetX MNXR2417

5. glutamine synthetase (uaaAgld), EC 6.3.1.2
   ATP + Ammonium + Undecaprenyl-diphospho-N-acetylmuramoyl-(N-acetylglucosamine)-L-alanyl-D-glutamyl-L-lysyl-D-alanyl-D-alanine -> ADP + H+ + phosphate + Undecaprenyl-diphospho-N-acetylmuramoyl-(N-acetylglucosamine)-L-alanyl-D-glutaminyl-L-lysyl-D-alanyl-D-alanine  (cytosol)
   Genes: EC881042_RS02175
   MetaNetX MNXR83019

6. 3-hydroxybutyryl-CoA dehydrogenase, EC 1.1.1.157
   3-hydroxyadipyl-CoA + NAD+ -> 2 H+ + NADH + 3-Oxoadipyl-CoA  (cytosol)

7. Hexadecanoyl(palmitoyl)-glycerol-3-phosphate O-acyltransferase
   Glycerol 3-phosphate + fa6coa,Iso-C16:0 CoA Isohexadecanoyl-CoA <-> 1-hexadecanoyl-sn-glycerol 3-phosphate + CoA  (cytosol)
   Genes: (EC881042_RS01280 or WP_001272796.1) or (EC881042_RS17415 and EC881042_RS06335)
   MetaNetX MNXR80496

8. phosphoglucosamine mutase, EC 5.4.2.10
   D-Glucosamine 1-phosphate <-> D-Glucosamine 6-phosphate  (cytosol)
   Genes: 1005398.3.4004_3.peg
   MetaNetX MNXR4183

9. Stearoyl-glycerol-3-phosphate O-acyltransferase
   Glycerol 3-phosphate + Stearoyl-CoA (n-C18:0CoA) -> 1-octadecanoyl-sn-glycerol 3-phosphate + CoA  (cytosol)
   Genes: (EC881042_RS01280 or WP_001272796.1) or (EC881042_RS17415 and EC881042_RS06335)
   MetaNetX MNXR92341

10. Tetradecanoyl-CoA(myristoyl)-glycerol-3-phosphate O-acyltransferase
   Glycerol 3-phosphate + Tetradecanoyl-CoA (n-C14:0CoA) <-> 1-tetradecanoyl-sn-glycerol 3-phosphate + CoA  (cytosol)
   Genes: (EC881042_RS01280 or WP_001272796.1) or (EC881042_RS17415 and EC881042_RS06335)
   MetaNetX MNXR28660

11. dTDP-4-amino-4,6-dideoxy-D-glucose transaminase, EC 2.6.1.59
   dTDP-4-dehydro-6-deoxy-alpha-D-glucose(2-) + L-glutamate -> 2-Oxoglutarate + dTDP-4-amino-4,6-dideoxy-D-galactose  (cytosol)
   Genes: EC881042_RS02540
   MetaNetX MNXR76035

12. dTDP-4-amino-4,6-dideoxy-D-glucose acetyltransferase, EC 2.3.1.210
   Acetyl-CoA + dTDP-4-amino-4,6-dideoxy-D-galactose -> CoA + dTDP-4-acetamido-4,6-dideoxy-D-galactose + H+  (cytosol)
   Genes: EC881042_RS02545
   MetaNetX MNXR94268

13. DTDP-4-Dehydrorhamnose 3, 5-Epimerase, EC 5.1.3.13
   dTDP-4-dehydro-6-deoxy-alpha-D-glucose(2-) -> dTDP-4-dehydro-6-deoxy-L-mannose(2-)  (cytosol)
   MetaNetX MNXR74752

14. myristoyl-lipoteichoic acid synthesis (n=24), linked, N-acetylglucosamine substituted, EC 2.7.8.-
   Myristoyllipoteichoic acid (n=24), linked, unsubstituted + 24 UDP-N-acetyl-alpha-D-glucosamine(2-) <-> 24 H+ + Myristoyllipoteichoic acid (n=24), linked, N-acetyl-D-glucosamine + 24 UDP  (cytosol)
   Genes: EC881042_RS02575
   MetaNetX MNXR67455

15. palmitoyl-lipoteichoic acid synthesis (n=24), linked, N-acetylglucosamine substituted, EC 2.7.8.-
   Palmitoyllipoteichoic acid (n=24), linked, unsubstituted + 24 UDP-N-acetyl-alpha-D-glucosamine(2-) <-> 24 H+ + Palmitoyllipoteichoic acid (n=24), linked, N-acetyl-D-glucosamine + 24 UDP  (cytosol)
   Genes: EC881042_RS02575
   MetaNetX MNXR67454

16. stearoyl-lipoteichoic acid synthesis (n=24), linked, N-acetylglucosamine substituted, EC 2.7.8.-
   Stearoyllipoteichoic acid (n=24), linked, unsubstituted + 24 UDP-N-acetyl-alpha-D-glucosamine(2-) <-> 24 H+ + Stearoyllipoteichoic acid (n=24), linked, N-acetyl-D-glucosamine + 24 UDP  (cytosol)
   Genes: EC881042_RS02575
   MetaNetX MNXR67456

17. anteisopentadecanoyl-lipoteichoic acid synthesis (n=24), linked, N-acetylglucosamine substituted, EC 2.7.8.-
   Anteisopentadecanoyllipoteichoic acid (n=24), linked, unsubstituted + 24 UDP-N-acetyl-alpha-D-glucosamine(2-) <-> Anteisopentadecanoyllipoteichoic acid (n=24), linked, N-acetyl-D-glucosamine + 24 H+ + 24 UDP  (cytosol)
   Genes: EC881042_RS02575
   MetaNetX MNXR67461

18. anteisoheptadecanoyl-lipoteichoic acid synthesis (n=24), linked, N-acetylglucosamine substituted, EC 2.7.8.-
   Anteisoheptadecanoyllipoteichoic acid (n=24), linked, unsubstituted + 24 UDP-N-acetyl-alpha-D-glucosamine(2-) <-> Anteisoheptadecanoyllipoteichoic acid (n=24), linked, N-acetyl-D-glucosamine + 24 H+ + 24 UDP  (cytosol)
   Genes: EC881042_RS02575
   MetaNetX MNXR67458

19. isotetradecanoyl-lipoteichoic acid synthesis (n=24), linked, N-acetylglucosamine substituted, EC 2.7.8.-
   Isotetradecanoyllipoteichoic acid (n=24), linked, unsubstituted + 24 UDP-N-acetyl-alpha-D-glucosamine(2-) <-> 24 H+ + Isotetradecanoyllipoteichoic acid (n=24), linked, N-acetyl-D-glucosamine + 24 UDP  (cytosol)
   Genes: EC881042_RS02575
   MetaNetX MNXR67459

20. isopentadecanoyl-lipoteichoic acid synthesis (n=24), linked, N-acetylglucosamine substituted, EC 2.7.8.-
   Isopentadecanoyllipoteichoic acid (n=24), linked, unsubstituted + 24 UDP-N-acetyl-alpha-D-glucosamine(2-) <-> 24 H+ + Isopentadecanoyllipoteichoic acid (n=24), linked, N-acetyl-D-glucosamine + 24 UDP  (cytosol)
   Genes: EC881042_RS02575
   MetaNetX MNXR67460

21. isohexadecanoyl-lipoteichoic acid synthesis (n=24), linked, N-acetylglucosamine substituted, EC 2.7.8.-
   Isohexadecanoyllipoteichoic acid (n=24), linked, unsubstituted + 24 UDP-N-acetyl-alpha-D-glucosamine(2-) <-> 24 H+ + Isohexadecanoyllipoteichoic acid (n=24), linked, N-acetyl-D-glucosamine + 24 UDP  (cytosol)
   Genes: EC881042_RS02575
   MetaNetX MNXR67462

22. isoheptadecanoyl-lipoteichoic acid synthesis (n=24), linked, N-acetylglucosamine substituted, EC 2.7.8.-
   Isoheptadecanoyllipoteichoic acid (n=24), linked, unsubstituted + 24 UDP-N-acetyl-alpha-D-glucosamine(2-) <-> 24 H+ + Isoheptadecanoyllipoteichoic acid (n=24), linked, N-acetyl-D-glucosamine + 24 UDP  (cytosol)
   Genes: EC881042_RS02575
   MetaNetX MNXR67457

23. UDP-N-acetylenolpyruvoylglucosamine reductase, EC 1.1.1.158
   H+ + NADPH + UDP-N-acetyl-3-O-(1-carboxyvinyl)-D-glucosamine -> NADP+ + UDP-N-acetylmuramate  (cytosol)
   Genes: WP_001016661.1 or EC881042_RS01635
   MetaNetX MNXR55988

24. UDP-N-acetylmuramoyl-L-alanine synthetase, EC 6.3.2.8
   L-alanine + ATP + UDP-N-acetylmuramate -> ADP + H+ + phosphate + UDP-N-acetylmuramoyl-L-alanine  (cytosol)
   Genes: EC881042_RS23610 or (WP_000919231.1 or WP_000044849.1)
   MetaNetX MNXR55986

25. UDP-N-acetylmuramoyl-L-alanyl-D-glutamate synthetase, EC 6.3.2.9
   ATP + D-Glutamate + UDP-N-acetylmuramoyl-L-alanine -> ADP + H+ + phosphate + UDP-N-acetylmuramoyl-L-alanyl-D-glutamate  (cytosol)
   Genes: EC881042_RS23625
   MetaNetX MNXR5205

26. UDP-N-acetylmuramoyl-L-alanyl-D-glutamate:L-lysine ligase
   ATP + L-lysine + UDP-N-acetylmuramoyl-L-alanyl-D-glutamate <-> ADP + H+ + phosphate + UDP-N-acetylmuramoyl-L-alanyl-alpha-D-glutamyl-L-lysine  (cytosol)
   Genes: WP_000192748.1 or EC881042_RS07060

27. UDP-N-acetylmuramoyl-L-alanyl-D-glutamyl-meso-2,6-diaminopimelate synthetase, EC 6.3.2.13
   meso-2,6-Diaminoheptanedioate + ATP + UDP-N-acetylmuramoyl-L-alanyl-D-glutamate -> ADP + H+ + phosphate + UDP-N-acetylmuramoyl-L-alanyl-D-gamma-glutamyl-meso-2,6-diaminopimelate  (cytosol)
   Genes: EC881042_RS23640
   MetaNetX MNXR5186

28. UDP-N-acetylmuramoyl-L-alanyl-D-glutamyl-meso-2,6-diaminopimeloyl-D-alanyl-D-alanine synthetase, EC 6.3.2.15
   D-Alanyl-D-alanine + ATP + UDP-N-acetylmuramoyl-L-alanyl-D-gamma-glutamyl-meso-2,6-diaminopimelate -> ADP + H+ + phosphate + UDP-N-acetylmuramoyl-L-alanyl-D-glutamyl-meso-2,6-diaminopimeloyl-D-alanyl-D-alanine  (cytosol)
   MetaNetX MNXR5251

29. phospho-N-acetylmuramoyl-pentapeptide-transferase (meso-2,6-diaminopimelate), EC 2.7.8.13
   Undecaprenyl phosphate + UDP-N-acetylmuramoyl-L-alanyl-D-glutamyl-meso-2,6-diaminopimeloyl-D-alanyl-D-alanine -> Undecaprenyl-diphospho-N-acetylmuramoyl-L-alanyl-D-glutamyl-meso-2,6-diaminopimeloyl-D-alanyl-D-alanine + UMP  (cytosol)
   Genes: EC881042_RS23630 or WP_000964134.1
   MetaNetX MNXR4101

30. UDP-N-acetylglucosamine-N-acetylmuramyl-(pentapeptide)pyrophosphoryl-undecaprenol N-acetylglucosamine transferase, EC 2.4.1.227
   UDP-N-acetyl-alpha-D-glucosamine(2-) + Undecaprenyl-diphospho-N-acetylmuramoyl-L-alanyl-D-glutamyl-meso-2,6-diaminopimeloyl-D-alanyl-D-alanine -> H+ + Undecaprenyl-diphospho-N-acetylmuramoyl-(N-acetylglucosamine)-L-ala-D-glu-meso-2,6-diaminopimeloyl-D-ala-D-ala + UDP  (cytosol)
   Genes: WP_001275836.1 or EC881042_RS23615
   MetaNetX MNXR55985

31. glutamine synthetase (uaagmda), EC 6.3.1.2
   ATP + Ammonium + Undecaprenyl-diphospho-N-acetylmuramoyl-(N-acetylglucosamine)-L-ala-D-glu-meso-2,6-diaminopimeloyl-D-ala-D-ala -> ADP + H+ + phosphate + Undecaprenyl-diphospho-N-acetylmuramoyl-(N-acetylglucosamine)-L-alanyl-D-glutaminyl-meso-2,6-diaminopimeloyl-D-alanyl-D-alanine  (cytosol)
   Genes: EC881042_RS02175
   MetaNetX MNXR83021

32. Peptidoglycan subunit synthesis
   Peptidoglycan polymer (n-1 subunits) + H+ + Undecaprenyl-diphospho-N-acetylmuramoyl-(N-acetylglucosamine)-L-ala-D-glu-meso-2,6-diaminopimeloyl-D-ala-D-ala -> Peptidoglycan polymer (n subunits) + CO2 + Undecaprenyl diphosphate  (cytosol)
   Genes: EC881042_RS23340 or EC881042_RS04875
   MetaNetX MNXR67415

33. undecaprenyl-diphosphatase, EC 3.6.1.27
   H2O + Undecaprenyl diphosphate -> H+ + phosphate + Undecaprenyl phosphate  (cytosol)
   Genes: WP_001301859.1 or EC881042_RS06345 or WP_001281927.1
   MetaNetX MNXR55989

34. UDP-N-acetylglucosamine:undecaprenylphosphate N-acetylglucosamine -1-phosphate transferase, EC 2.7.8.33
   UDP-N-acetyl-alpha-D-glucosamine(2-) + Undecaprenyl phosphate -> UMP + Undecaprenyl diphospho N-acetyl-glucosamine  (cytosol)
   Genes: EC881042_RS02575
   MetaNetX MNXR81467

35. phospho-N-acetylmuramoyl-pentapeptide-transferase (gamma-glutamate), EC 2.7.8.13
   UDP-N-acetylmuramoyl-L-alanyl-gamma-D-glutamyl-L-lysyl-D-alanyl-D-alanine + Undecaprenyl phosphate -> Undecaprenyl-diphospho-N-acetylmuramoyl-L-alanyl-gamma-D-glutamyl-L-lysyl-D-alanyl-D-alanine + UMP  (cytosol)
   Genes: WP_000964134.1 or EC881042_RS23630
   MetaNetX MNXR55822

36. UDP-N-acetylglucosamine-N-acetylmuramyl-(pentapeptide)pyrophosphoryl-undecaprenol N-acetylglucosamine transferase, EC 2.4.1.227
   Undecaprenyl-diphospho-N-acetylmuramoyl-L-alanyl-gamma-D-glutamyl-L-lysyl-D-alanyl-D-alanine + UDP-N-acetyl-alpha-D-glucosamine(2-) -> H+ + Undecaprenyl-diphospho-N-acetylmuramoyl-(N-acetylglucosamine)-L-alanyl-gamma-D-glutamyl-L-lysyl-D-alanyl-D-alanine + UDP  (cytosol)
   Genes: EC881042_RS23615 or WP_001275836.1
   MetaNetX MNXR55984

37. glutamine synthetase (uaaGgla), EC 6.3.1.2
   ATP + Ammonium + Undecaprenyl-diphospho-N-acetylmuramoyl-(N-acetylglucosamine)-L-alanyl-gamma-D-glutamyl-L-lysyl-D-alanyl-D-alanine -> ADP + H+ + phosphate + Undecaprenyl-diphospho-N-acetylmuramoyl-(N-acetylglucosamine)-L-alanyl-D-isoglutaminyl-L-lysyl-D-alanyl-D-alanine  (cytosol)
   Genes: EC881042_RS02175
   MetaNetX MNXR83020

38. Undecaprenyl diphosphate synthase, EC 2.5.1.31
   Farnesyl diphosphate + 8 Isopentenyl diphosphate -> 8 Diphosphate + Undecaprenyl diphosphate  (cytosol)
   Genes: EC881042_RS23225
   MetaNetX MNXR55990

39. URFGTT, EC 2.1.1.-
   2-Octaprenyl-6-methoxy-1,4-benzoquinone + S-Adenosyl-L-methionine -> 2-Octaprenyl-3-methyl-6-methoxy-1,4-benzoquinone + S-Adenosyl-L-homocysteine + H+  (cytosol)
   Genes: 1005398.3.4742_13.peg
   MetaNetX MNXR56039